One subsystem of gapseq_com (YunliEricHsieh/IMIC), a genome-scale metabolic model of an organism or community that the file does not name: 8 reactions and 9 genes.
The model file names no subsystems; reactions are grouped by the subsystem or pathway that their identifiers have in BiGG, VMH, KEGG or MetaCyc, so a group may be only a fragment of its pathway.

- L-Cysteine-c0 + H2O-c0 → H+-c0 + H2S-c0 + Pyruvate-c0 + NH3-c0 in the c 8. L-Cysteine hydrogen-sulfide-lyase (deaminating; pyruvate-forming), encoded by HLX50_21830.
- H+-c0 + H2O-c0 + S-Alkyl-L-cysteine-c0 → Pyruvate-c0 + NH3-c0 + Alkyl thiol-c0 in the c 8. S-Alkyl-L-cysteine alkylthiol-lyase (deaminating), encoded by HLX50_12595 or HLX50_12600.
- Pyruvate-c0 + NH3-c0 + Thiocysteine-c0 → L-Cystine-c0 + H2O-c0 in the c 8. L-Cystine L-Cysteine-lyase (deaminating), encoded by HLX50_22365.
- L-Cystine-c0 + H2O-c0 → Pyruvate-c0 + NH3-c0 + Thiocysteine-c0 in the c 8. L-Cystine L-Cysteine-lyase (deaminating), encoded by HLX50_20970.
- Cystathionine-c0 + H2O-c0 → Homocysteine-c0 + Pyruvate-c0 + NH3-c0 in the c 8. Cystathionine L-homocysteine-lyase (deaminating), encoded by HLX50_18905.
- Selenocystathionine-c0 + H2O-c0 → Pyruvate-c0 + NH3-c0 + Selenohomocysteine-c0 in the c 8. Selenocystathionine L-homocysteine-lyase (deaminating), encoded by HLX50_07725 and HLX50_09165.
- H+-c0 + H2O-c0 + S-Aryl-L-cysteine-c0 → Pyruvate-c0 + NH3-c0 + RSH-c0 in the c 8. RS-CH2-CH(NH3+)COO- thiol-lyase (deaminating), encoded by HLX50_21825.
- L-Cystathionine-c0 + H2O-c0 → Homocysteine-c0 + Pyruvate-c0 + NH3-c0 in the c 8. L-cystathionine L-homocysteine-lyase (deaminating; pyruvate-forming), no gene assigned.

Subsystem: glucosinolate biosynthesis from tyrosine